Linoleate metabolism in Homo sapiens
Subsystem of blankName (saracardoso/Metabolic_Models), a genome-scale metabolic model of Homo sapiens. It holds 29 reactions and 61 genes.

reaction | equation | compartment | EC | gene rule | PMID
MAR02439 | linoleate + O2 → 11-HpODE | cytosol | 1.13.11.45 | - | 11686005
MAR02440 | linoleate + O2 → 13(S)-HPODE | cytosol | 1.13.11.12, 1.13.11.33 | ALOX15 or ALOX15B | - Closed in the default model.
MAR02441 | 13(S)-HPODE + H+ + NADPH → 13(S)-HODE + H2O + NADP+ | cytosol | 1.11.1.9 | GPX7 or PRDX6 or GPX8 or GPX4 or GPX2 or GPX6 or GPX3 or GPX5 or GPX1 | -
MAR02442 | 13(S)-HPODE + H2O → 4-hydroperoxy-2-nonenal + nonanoic acid | cytosol | - | - | 11408659, 11686005 Closed in the default model.
MAR02453 | 4-hydroperoxy-2-nonenal → 4-oxo-2-nonenal + H2O | cytosol | - | - | 11408659, 11686005 Closed in the default model.
MAR02443 | 13(S)-HPODE + ferricytochrome C + H+ ⇌ 13-oxy-radical-octadecadienoate + ferrocytochrome C + H2O | cytosol | - | - | -
MAR02445 | 12,13-epoxylinoleic acid-radical ⇌ 13-oxy-radical-octadecadienoate | cytosol | - | - | 11742529
MAR02447 | 12,13-epoxy-9-alkoxy-(10E)-octadecenoate + ferricytochrome C + H2O ⇌ 12,13-epoxy-9-hydroperoxy-(10E)-octadecenoate + ferrocytochrome C + H+ | cytosol | - | - | -
MAR02446 | 12,13-epoxy-9-hydroperoxy-(10E)-octadecenoate + monodehydroascorbate ⇌ 12,13-epoxylinoleic acid-radical + ascorbate + O2 | cytosol | - | - | 11742529
MAR02455 | H+ + linoleate + NADPH + O2 → 9(10)-EpOME + H2O + NADP+ | cytosol | 1.14.14.1 | CYP3A43 or CYP2D6 or CYP3A5 or CYP2C18 or CYP2E1 or CYP2J2 or CYP19A1 or CYP1B1 or CYP2C9 or CYP2C8 or CYP1A1 or CYP1A2 or CYP4B1 or CYP2U1 or CYP3A4 or CYP3A7 or CYP2C19 or CYP2S1 or CYP4F11 or CYP4Z1 or CYP4F12 or CYP4X1 or CYP4F8 or CYP2B6 or CYP2F1 or CYP2A13 or CYP2A7 or CYP2A6 | - Closed in the default model.
MAR02459 | 9(10)-EpOME + H2O ⇌ 9,10-hydroxyoctadec-12(Z)-enoate | cytosol | 3.3.2.9, 3.3.2.10 | EPHX2 or EPHX1 | 10933884
MAR02463 | 10-hydroxy-octadec-(12Z)-enoate-9-beta-D-glucuronide + H+ + UDP ⇌ 9,10-hydroxyoctadec-12(Z)-enoate + UDP-glucuronate | cytosol | 2.4.1.17 | UGT2B10 or UGT2A3 or UGT2B28 or UGT3A1 or UGT2B4 or UGT1A6 or UGT3A2 or UGT2B7 or UGT2A1 or UGT2B15 or UGT2B17 or UGT2B11 or UGT1A5 or UGT1A9 or UGT1A1 or UGT1A8 or UGT1A10 or UGT1A3 or UGT1A7 or UGT1A4 | 10933884
MAR02467 | 12,13-hydroxyoctadec-9(z)-enoate + UDP-glucuronate ⇌ 12-hydroxy-13-O-D-glucuronoside-octadec-(9Z)-enoate + H+ + UDP | cytosol | 2.4.1.17 | UGT2B10 or UGT2A3 or UGT2B28 or UGT3A1 or UGT2B4 or UGT1A6 or UGT3A2 or UGT2B7 or UGT2A1 or UGT2B15 or UGT2B17 or UGT2B11 or UGT1A5 or UGT1A9 or UGT1A1 or UGT1A8 or UGT1A10 or UGT1A3 or UGT1A7 or UGT1A4 | 10933884
MAR02469 | 12,13-hydroxyoctadec-9(z)-enoate + UDP-glucuronate ⇌ 12-O-D-glucuronoside-13-hydroxyoctadec-(9Z)-enoate + H+ + UDP | cytosol | 2.4.1.17 | UGT2B10 or UGT2A3 or UGT2B28 or UGT3A1 or UGT2B4 or UGT1A6 or UGT3A2 or UGT2B7 or UGT2A1 or UGT2B15 or UGT2B17 or UGT2B11 or UGT1A5 or UGT1A9 or UGT1A1 or UGT1A8 or UGT1A10 or UGT1A3 or UGT1A7 or UGT1A4 | 10933884
MAR02456 | H+ + linoleate + NADPH + O2 → 9(10)-EpOME + H2O + NADP+ | endoplasmic reticulum | 1.14.14.1 | CYP3A43 or CYP2D6 or CYP3A5 or CYP2C18 or CYP2E1 or CYP2J2 or CYP19A1 or CYP1B1 or CYP2C9 or CYP2C8 or CYP1A1 or CYP1A2 or CYP4B1 or CYP2U1 or CYP3A4 or CYP3A7 or CYP2C19 or CYP2S1 or CYP4F11 or CYP4Z1 or CYP4F12 or CYP4X1 or CYP4F8 or CYP2B6 or CYP2F1 or CYP2A13 or CYP2A7 or CYP2A6 | -
MAR02460 | 9(10)-EpOME + H2O ⇌ 9,10-hydroxyoctadec-12(Z)-enoate | endoplasmic reticulum | 3.3.2.9, 3.3.2.10 | EPHX2 or EPHX1 | 10933884
MAR02464 | 9,10-hydroxyoctadec-12(Z)-enoate + UDP-glucuronate → 10-hydroxy-octadec-(12Z)-enoate-9-beta-D-glucuronide + H+ + UDP | endoplasmic reticulum | 2.4.1.17 | UGT2B10 or UGT2A3 or UGT2B28 or UGT3A1 or UGT2B4 or UGT1A6 or UGT3A2 or UGT2B7 or UGT2A1 or UGT2B15 or UGT2B17 or UGT2B11 or UGT1A5 or UGT1A9 or UGT1A1 or UGT1A8 or UGT1A10 or UGT1A3 or UGT1A7 or UGT1A4 | 10933884
MAR02457 | H+ + linoleate + NADPH + O2 → 12(13)-EpOME + H2O + NADP+ | cytosol | 1.14.14.1 | CYP3A43 or CYP2D6 or CYP3A5 or CYP2C18 or CYP2E1 or CYP2J2 or CYP19A1 or CYP1B1 or CYP2C9 or CYP2C8 or CYP1A1 or CYP1A2 or CYP4B1 or CYP2U1 or CYP3A4 or CYP3A7 or CYP2C19 or CYP2S1 or CYP4F11 or CYP4Z1 or CYP4F12 or CYP4X1 or CYP4F8 or CYP2B6 or CYP2F1 or CYP2A13 or CYP2A7 or CYP2A6 | - Closed in the default model.
MAR02465 | 12(13)-EpOME + H2O ⇌ 12,13-hydroxyoctadec-9(z)-enoate | cytosol | 3.3.2.9, 3.3.2.10 | EPHX2 or EPHX1 | 10933884
MAR02458 | H+ + linoleate + NADPH + O2 → 12(13)-EpOME + H2O + NADP+ | endoplasmic reticulum | 1.14.14.1 | CYP3A43 or CYP2D6 or CYP3A5 or CYP2C18 or CYP2E1 or CYP2J2 or CYP19A1 or CYP1B1 or CYP2C9 or CYP2C8 or CYP1A1 or CYP1A2 or CYP4B1 or CYP2U1 or CYP3A4 or CYP3A7 or CYP2C19 or CYP2S1 or CYP4F11 or CYP4Z1 or CYP4F12 or CYP4X1 or CYP4F8 or CYP2B6 or CYP2F1 or CYP2A13 or CYP2A7 or CYP2A6 | -
MAR02466 | 12(13)-EpOME + H2O ⇌ 12,13-hydroxyoctadec-9(z)-enoate | endoplasmic reticulum | 3.3.2.9, 3.3.2.10 | EPHX2 or EPHX1 | 10933884
MAR02468 | 12,13-hydroxyoctadec-9(z)-enoate + UDP-glucuronate → 12-hydroxy-13-O-D-glucuronoside-octadec-(9Z)-enoate + H+ + UDP | endoplasmic reticulum | 2.4.1.17 | UGT2B10 or UGT2A3 or UGT2B28 or UGT3A1 or UGT2B4 or UGT1A6 or UGT3A2 or UGT2B7 or UGT2A1 or UGT2B15 or UGT2B17 or UGT2B11 or UGT1A5 or UGT1A9 or UGT1A1 or UGT1A8 or UGT1A10 or UGT1A3 or UGT1A7 or UGT1A4 | 10933884
MAR02470 | 12,13-hydroxyoctadec-9(z)-enoate + UDP-glucuronate → 12-O-D-glucuronoside-13-hydroxyoctadec-(9Z)-enoate + H+ + UDP | endoplasmic reticulum | 2.4.1.17 | UGT2B10 or UGT2A3 or UGT2B28 or UGT3A1 or UGT2B4 or UGT1A6 or UGT3A2 or UGT2B7 or UGT2A1 or UGT2B15 or UGT2B17 or UGT2B11 or UGT1A5 or UGT1A9 or UGT1A1 or UGT1A8 or UGT1A10 or UGT1A3 or UGT1A7 or UGT1A4 | 10933884
MAR02449 | 12,13-epoxy-9-alkoxy-(10E)-octadecenoate + H2O → 9,10-12,13-diepoxy-octadecanoate + hydroxide | cytosol | - | - | 11686005, 11408659
MAR02450 | 9,10-12,13-diepoxy-octadecanoate + O2 → 1-hydroperoxy-8-carboxyoctyl-3,4-epoxynon-(2E)-enyl-ether | cytosol | - | - | 11686005, 11408659
MAR02451 | 1-hydroperoxy-8-carboxyoctyl-3,4-epoxynon-(2E)-enyl-ether → 4-oxo-2-nonenal + azelaic acid + 3 H+ | cytosol | - | - | 11686005, 11408659 Closed in the default model.
MAR02452 | 1-hydroperoxy-8-carboxyoctyl-3,4-epoxynon-(2E)-enyl-ether ⇌ 3,4-epoxynonanal + azelaic acid + H+ | cytosol | - | - | 11686005, 11408659
MAR02454 | 3,4-epoxynonanal ⇌ 4-hydroxy-2-nonenal | cytosol | - | - | 11686005, 11408659
MAR03830: RE3410C | 9,10-12,13-diepoxy-octadecanoate → 12,13-epoxy-9-alkoxy-(10E)-octadecenoate + H+ | cytosol | 4.2.1.17 | - | 11408659, 11686005 Closed in the default model.

Genes: ALOX15, ALOX15B, GPX7, PRDX6, GPX8, GPX4, GPX2, GPX6, GPX3, GPX5, GPX1, CYP3A43, CYP2D6, CYP3A5, CYP2C18, CYP2E1, CYP2J2, CYP19A1, CYP1B1, CYP2C9, CYP2C8, CYP1A1, CYP1A2, CYP4B1, CYP2U1, CYP3A4, CYP3A7, CYP2C19, CYP2S1, CYP4F11, CYP4Z1, CYP4F12, CYP4X1, CYP4F8, CYP2B6, CYP2F1, CYP2A13, CYP2A7, CYP2A6, EPHX2, EPHX1, UGT2B10, UGT2A3, UGT2B28, UGT3A1, UGT2B4, UGT1A6, UGT3A2, UGT2B7, UGT2A1, UGT2B15, UGT2B17, UGT2B11, UGT1A5, UGT1A9, UGT1A1, UGT1A8, UGT1A10, UGT1A3, UGT1A7, UGT1A4